Model Exported from COBRA Toolbox (emilpaulitz/PCM): Lightreactions (part 52 of 52)
Organism: an organism or community that the file does not name
1629 reactions and 110 genes.

1608. photosystem I (PSI_h_EXP_80), EC 1.97.1.12
   Oxidized ferredoxin + Photon + Reduced plastocyanin + 0.00779213 prot_G00015 + 0.00908125 prot_G00019 + 0.0145033 prot_G00082 + 0.00905254 prot_G00140 + 0.0101651 prot_G00275 + 0.0110078 prot_G00433 + 0.00900086 prot_G00580 + 0.0137037 prot_G01061 + 0.01352 prot_G01126 + 0.0110085 prot_G01484 + 0.0500043 prot_G01580 + 0.0496691 prot_G01653 + 0.00296727 prot_P56768 + 0.00359532 prot_P56769 + 0.00648722 prot_P62090 → Reduced ferredoxin + Oxidized plastocyanin  (chloroplast)
   Genes: ATSah_0_CG10680 and ATSah_0_CG10690 and ATSah_0_1G17180 and ATSah_0_1G37070 and ATSah_0_1G37990 and ATSah_0_1G47530 and ATSah_0_1G50100 and ATSah_0_2G21460 and ATSah_0_2G46910 and ATSah_0_4G13720 and ATSah_0_4G20600 and ATSah_0_5G62160 and AtCg00510 and AtCg00630 and AtCg01060

1609. photosystem I (PSI_h_EXP_81), EC 1.97.1.12
   Oxidized ferredoxin + Photon + Reduced plastocyanin + 0.00779213 prot_G00015 + 0.00908125 prot_G00019 + 0.0145033 prot_G00082 + 0.00905254 prot_G00140 + 0.0101651 prot_G00275 + 0.0110078 prot_G00433 + 0.00900086 prot_G00580 + 0.0137037 prot_G01061 + 0.01352 prot_G01126 + 0.0110085 prot_G01484 + 0.0496691 prot_G01653 + 0.0500043 prot_G01688 + 0.00296727 prot_P56768 + 0.00359532 prot_P56769 + 0.00648722 prot_P62090 → Reduced ferredoxin + Oxidized plastocyanin  (chloroplast)
   Genes: ATSah_0_CG10650 and ATSah_0_CG10680 and ATSah_0_1G17180 and ATSah_0_1G37070 and ATSah_0_1G37990 and ATSah_0_1G47530 and ATSah_0_1G50100 and ATSah_0_2G21460 and ATSah_0_2G46910 and ATSah_0_4G13720 and ATSah_0_4G20600 and ATSah_0_5G62160 and AtCg00510 and AtCg00630 and AtCg01060

1610. photosystem I (PSI_h_EXP_82), EC 1.97.1.12
   Oxidized ferredoxin + Photon + Reduced plastocyanin + 0.00779213 prot_G00015 + 0.00908125 prot_G00019 + 0.0145033 prot_G00082 + 0.00905254 prot_G00140 + 0.0101651 prot_G00275 + 0.0110078 prot_G00433 + 0.00900086 prot_G00580 + 0.0137037 prot_G01061 + 0.01352 prot_G01126 + 0.0110085 prot_G01484 + 0.0500043 prot_G01580 + 0.0496691 prot_G01676 + 0.00296727 prot_P56768 + 0.00359532 prot_P56769 + 0.00648722 prot_P62090 → Reduced ferredoxin + Oxidized plastocyanin  (chloroplast)
   Genes: ATSah_0_CG10640 and ATSah_0_CG10690 and ATSah_0_1G17180 and ATSah_0_1G37070 and ATSah_0_1G37990 and ATSah_0_1G47530 and ATSah_0_1G50100 and ATSah_0_2G21460 and ATSah_0_2G46910 and ATSah_0_4G13720 and ATSah_0_4G20600 and ATSah_0_5G62160 and AtCg00510 and AtCg00630 and AtCg01060

1611. photosystem I (PSI_h_EXP_83), EC 1.97.1.12
   Oxidized ferredoxin + Photon + Reduced plastocyanin + 0.00779213 prot_G00015 + 0.00908125 prot_G00019 + 0.0145033 prot_G00082 + 0.00905254 prot_G00140 + 0.0101651 prot_G00275 + 0.0110078 prot_G00433 + 0.00900086 prot_G00580 + 0.0137037 prot_G01061 + 0.01352 prot_G01126 + 0.0110085 prot_G01484 + 0.0496691 prot_G01676 + 0.0500043 prot_G01688 + 0.00296727 prot_P56768 + 0.00359532 prot_P56769 + 0.00648722 prot_P62090 → Reduced ferredoxin + Oxidized plastocyanin  (chloroplast)
   Genes: ATSah_0_CG10640 and ATSah_0_CG10650 and ATSah_0_1G17180 and ATSah_0_1G37070 and ATSah_0_1G37990 and ATSah_0_1G47530 and ATSah_0_1G50100 and ATSah_0_2G21460 and ATSah_0_2G46910 and ATSah_0_4G13720 and ATSah_0_4G20600 and ATSah_0_5G62160 and AtCg00510 and AtCg00630 and AtCg01060

1612. photosystem I (PSI_h_EXP_84), EC 1.97.1.12
   Oxidized ferredoxin + Photon + Reduced plastocyanin + 0.00779213 prot_G00015 + 0.00908125 prot_G00019 + 0.0145033 prot_G00082 + 0.00905254 prot_G00140 + 0.0101651 prot_G00275 + 0.0110078 prot_G00433 + 0.00900086 prot_G00580 + 0.0137037 prot_G01061 + 0.01352 prot_G01126 + 0.0110085 prot_G01484 + 0.0496691 prot_G01653 + 0.0500043 prot_G01687 + 0.00296727 prot_P56768 + 0.00359532 prot_P56769 + 0.00648722 prot_P62090 → Reduced ferredoxin + Oxidized plastocyanin  (chloroplast)
   Genes: ATSah_0_CG10590 and ATSah_0_CG10680 and ATSah_0_1G17180 and ATSah_0_1G37070 and ATSah_0_1G37990 and ATSah_0_1G47530 and ATSah_0_1G50100 and ATSah_0_2G21460 and ATSah_0_2G46910 and ATSah_0_4G13720 and ATSah_0_4G20600 and ATSah_0_5G62160 and AtCg00510 and AtCg00630 and AtCg01060

1613. photosystem I (PSI_h_EXP_85), EC 1.97.1.12
   Oxidized ferredoxin + Photon + Reduced plastocyanin + 0.00779213 prot_G00015 + 0.00908125 prot_G00019 + 0.0145033 prot_G00082 + 0.00905254 prot_G00140 + 0.0101651 prot_G00275 + 0.0110078 prot_G00433 + 0.00900086 prot_G00580 + 0.0137037 prot_G01061 + 0.01352 prot_G01126 + 0.0110085 prot_G01484 + 0.0500043 prot_G01580 + 0.0496691 prot_G01728 + 0.00296727 prot_P56768 + 0.00359532 prot_P56769 + 0.00648722 prot_P62090 → Reduced ferredoxin + Oxidized plastocyanin  (chloroplast)
   Genes: ATSah_0_CG10580 and ATSah_0_CG10690 and ATSah_0_1G17180 and ATSah_0_1G37070 and ATSah_0_1G37990 and ATSah_0_1G47530 and ATSah_0_1G50100 and ATSah_0_2G21460 and ATSah_0_2G46910 and ATSah_0_4G13720 and ATSah_0_4G20600 and ATSah_0_5G62160 and AtCg00510 and AtCg00630 and AtCg01060

1614. photosystem I (PSI_h_EXP_86), EC 1.97.1.12
   Oxidized ferredoxin + Photon + Reduced plastocyanin + 0.00779213 prot_G00015 + 0.00908125 prot_G00019 + 0.0145033 prot_G00082 + 0.00905254 prot_G00140 + 0.0101651 prot_G00275 + 0.0110078 prot_G00433 + 0.00900086 prot_G00580 + 0.0137037 prot_G01061 + 0.01352 prot_G01126 + 0.0110085 prot_G01484 + 0.0496691 prot_G01676 + 0.0500043 prot_G01687 + 0.00296727 prot_P56768 + 0.00359532 prot_P56769 + 0.00648722 prot_P62090 → Reduced ferredoxin + Oxidized plastocyanin  (chloroplast)
   Genes: ATSah_0_CG10590 and ATSah_0_CG10640 and ATSah_0_1G17180 and ATSah_0_1G37070 and ATSah_0_1G37990 and ATSah_0_1G47530 and ATSah_0_1G50100 and ATSah_0_2G21460 and ATSah_0_2G46910 and ATSah_0_4G13720 and ATSah_0_4G20600 and ATSah_0_5G62160 and AtCg00510 and AtCg00630 and AtCg01060

1615. photosystem I (PSI_h_EXP_87), EC 1.97.1.12
   Oxidized ferredoxin + Photon + Reduced plastocyanin + 0.00779213 prot_G00015 + 0.00908125 prot_G00019 + 0.0145033 prot_G00082 + 0.00905254 prot_G00140 + 0.0101651 prot_G00275 + 0.0110078 prot_G00433 + 0.00900086 prot_G00580 + 0.0137037 prot_G01061 + 0.01352 prot_G01126 + 0.0110085 prot_G01484 + 0.0500043 prot_G01688 + 0.0496691 prot_G01728 + 0.00296727 prot_P56768 + 0.00359532 prot_P56769 + 0.00648722 prot_P62090 → Reduced ferredoxin + Oxidized plastocyanin  (chloroplast)
   Genes: ATSah_0_CG10580 and ATSah_0_CG10650 and ATSah_0_1G17180 and ATSah_0_1G37070 and ATSah_0_1G37990 and ATSah_0_1G47530 and ATSah_0_1G50100 and ATSah_0_2G21460 and ATSah_0_2G46910 and ATSah_0_4G13720 and ATSah_0_4G20600 and ATSah_0_5G62160 and AtCg00510 and AtCg00630 and AtCg01060

1616. photosystem I (PSI_h_EXP_88), EC 1.97.1.12
   Oxidized ferredoxin + Photon + Reduced plastocyanin + 0.00779213 prot_G00015 + 0.00908125 prot_G00019 + 0.0145033 prot_G00082 + 0.00905254 prot_G00140 + 0.0101651 prot_G00275 + 0.0110078 prot_G00433 + 0.00900086 prot_G00580 + 0.0137037 prot_G01061 + 0.01352 prot_G01126 + 0.0110085 prot_G01484 + 0.0496691 prot_G01653 + 0.0500043 prot_G01671 + 0.00296727 prot_P56768 + 0.00359532 prot_P56769 + 0.00648722 prot_P62090 → Reduced ferredoxin + Oxidized plastocyanin  (chloroplast)
   Genes: ATSah_0_CG10510 and ATSah_0_CG10680 and ATSah_0_1G17180 and ATSah_0_1G37070 and ATSah_0_1G37990 and ATSah_0_1G47530 and ATSah_0_1G50100 and ATSah_0_2G21460 and ATSah_0_2G46910 and ATSah_0_4G13720 and ATSah_0_4G20600 and ATSah_0_5G62160 and AtCg00510 and AtCg00630 and AtCg01060

1617. photosystem I (PSI_h_EXP_89), EC 1.97.1.12
   Oxidized ferredoxin + Photon + Reduced plastocyanin + 0.00779213 prot_G00015 + 0.00908125 prot_G00019 + 0.0145033 prot_G00082 + 0.00905254 prot_G00140 + 0.0101651 prot_G00275 + 0.0110078 prot_G00433 + 0.00900086 prot_G00580 + 0.0137037 prot_G01061 + 0.01352 prot_G01126 + 0.0110085 prot_G01484 + 0.0496691 prot_G01578 + 0.0500043 prot_G01580 + 0.00296727 prot_P56768 + 0.00359532 prot_P56769 + 0.00648722 prot_P62090 → Reduced ferredoxin + Oxidized plastocyanin  (chloroplast)
   Genes: ATSah_0_CG10500 and ATSah_0_CG10690 and ATSah_0_1G17180 and ATSah_0_1G37070 and ATSah_0_1G37990 and ATSah_0_1G47530 and ATSah_0_1G50100 and ATSah_0_2G21460 and ATSah_0_2G46910 and ATSah_0_4G13720 and ATSah_0_4G20600 and ATSah_0_5G62160 and AtCg00510 and AtCg00630 and AtCg01060

1618. photosystem I (PSI_h_EXP_9), EC 1.97.1.12
   Oxidized ferredoxin + Photon + Reduced plastocyanin + 0.00779213 prot_G00015 + 0.0145033 prot_G00082 + 0.00905254 prot_G00140 + 0.0101651 prot_G00275 + 0.0110078 prot_G00433 + 0.00904034 prot_G00725 + 0.0137037 prot_G01061 + 0.00888745 prot_G01092 + 0.01352 prot_G01126 + 0.0110085 prot_G01484 + 0.0496691 prot_G01578 + 0.0500043 prot_G01580 + 0.00296727 prot_P56768 + 0.00359532 prot_P56769 + 0.00648722 prot_P62090 → Reduced ferredoxin + Oxidized plastocyanin  (chloroplast)
   Genes: ATSah_0_CG10500 and ATSah_0_CG10690 and ATSah_0_1G17180 and ATSah_0_1G37070 and ATSah_0_1G37990 and ATSah_0_1G50100 and ATSah_0_2G46910 and ATSah_0_3G25290 and ATSah_0_4G13720 and ATSah_0_4G20600 and ATSah_0_4G37200 and ATSah_0_5G62160 and AtCg00510 and AtCg00630 and AtCg01060

1619. photosystem I (PSI_h_EXP_90), EC 1.97.1.12
   Oxidized ferredoxin + Photon + Reduced plastocyanin + 0.00779213 prot_G00015 + 0.00908125 prot_G00019 + 0.0145033 prot_G00082 + 0.00905254 prot_G00140 + 0.0101651 prot_G00275 + 0.0110078 prot_G00433 + 0.00900086 prot_G00580 + 0.0137037 prot_G01061 + 0.01352 prot_G01126 + 0.0110085 prot_G01484 + 0.0500043 prot_G01687 + 0.0496691 prot_G01728 + 0.00296727 prot_P56768 + 0.00359532 prot_P56769 + 0.00648722 prot_P62090 → Reduced ferredoxin + Oxidized plastocyanin  (chloroplast)
   Genes: ATSah_0_CG10580 and ATSah_0_CG10590 and ATSah_0_1G17180 and ATSah_0_1G37070 and ATSah_0_1G37990 and ATSah_0_1G47530 and ATSah_0_1G50100 and ATSah_0_2G21460 and ATSah_0_2G46910 and ATSah_0_4G13720 and ATSah_0_4G20600 and ATSah_0_5G62160 and AtCg00510 and AtCg00630 and AtCg01060

1620. photosystem I (PSI_h_EXP_91), EC 1.97.1.12
   Oxidized ferredoxin + Photon + Reduced plastocyanin + 0.00779213 prot_G00015 + 0.00908125 prot_G00019 + 0.0145033 prot_G00082 + 0.00905254 prot_G00140 + 0.0101651 prot_G00275 + 0.0110078 prot_G00433 + 0.00900086 prot_G00580 + 0.0137037 prot_G01061 + 0.01352 prot_G01126 + 0.0110085 prot_G01484 + 0.0500043 prot_G01671 + 0.0496691 prot_G01676 + 0.00296727 prot_P56768 + 0.00359532 prot_P56769 + 0.00648722 prot_P62090 → Reduced ferredoxin + Oxidized plastocyanin  (chloroplast)
   Genes: ATSah_0_CG10510 and ATSah_0_CG10640 and ATSah_0_1G17180 and ATSah_0_1G37070 and ATSah_0_1G37990 and ATSah_0_1G47530 and ATSah_0_1G50100 and ATSah_0_2G21460 and ATSah_0_2G46910 and ATSah_0_4G13720 and ATSah_0_4G20600 and ATSah_0_5G62160 and AtCg00510 and AtCg00630 and AtCg01060

1621. photosystem I (PSI_h_EXP_92), EC 1.97.1.12
   Oxidized ferredoxin + Photon + Reduced plastocyanin + 0.00779213 prot_G00015 + 0.00908125 prot_G00019 + 0.0145033 prot_G00082 + 0.00905254 prot_G00140 + 0.0101651 prot_G00275 + 0.0110078 prot_G00433 + 0.00900086 prot_G00580 + 0.0137037 prot_G01061 + 0.01352 prot_G01126 + 0.0110085 prot_G01484 + 0.0496691 prot_G01578 + 0.0500043 prot_G01688 + 0.00296727 prot_P56768 + 0.00359532 prot_P56769 + 0.00648722 prot_P62090 → Reduced ferredoxin + Oxidized plastocyanin  (chloroplast)
   Genes: ATSah_0_CG10500 and ATSah_0_CG10650 and ATSah_0_1G17180 and ATSah_0_1G37070 and ATSah_0_1G37990 and ATSah_0_1G47530 and ATSah_0_1G50100 and ATSah_0_2G21460 and ATSah_0_2G46910 and ATSah_0_4G13720 and ATSah_0_4G20600 and ATSah_0_5G62160 and AtCg00510 and AtCg00630 and AtCg01060

1622. photosystem I (PSI_h_EXP_93), EC 1.97.1.12
   Oxidized ferredoxin + Photon + Reduced plastocyanin + 0.00779213 prot_G00015 + 0.00908125 prot_G00019 + 0.0145033 prot_G00082 + 0.00905254 prot_G00140 + 0.0101651 prot_G00275 + 0.0110078 prot_G00433 + 0.00900086 prot_G00580 + 0.0137037 prot_G01061 + 0.01352 prot_G01126 + 0.0110085 prot_G01484 + 0.0500043 prot_G01671 + 0.0496691 prot_G01728 + 0.00296727 prot_P56768 + 0.00359532 prot_P56769 + 0.00648722 prot_P62090 → Reduced ferredoxin + Oxidized plastocyanin  (chloroplast)
   Genes: ATSah_0_CG10510 and ATSah_0_CG10580 and ATSah_0_1G17180 and ATSah_0_1G37070 and ATSah_0_1G37990 and ATSah_0_1G47530 and ATSah_0_1G50100 and ATSah_0_2G21460 and ATSah_0_2G46910 and ATSah_0_4G13720 and ATSah_0_4G20600 and ATSah_0_5G62160 and AtCg00510 and AtCg00630 and AtCg01060

1623. photosystem I (PSI_h_EXP_94), EC 1.97.1.12
   Oxidized ferredoxin + Photon + Reduced plastocyanin + 0.00779213 prot_G00015 + 0.00908125 prot_G00019 + 0.0145033 prot_G00082 + 0.00905254 prot_G00140 + 0.0101651 prot_G00275 + 0.0110078 prot_G00433 + 0.00900086 prot_G00580 + 0.0137037 prot_G01061 + 0.01352 prot_G01126 + 0.0110085 prot_G01484 + 0.0496691 prot_G01578 + 0.0500043 prot_G01687 + 0.00296727 prot_P56768 + 0.00359532 prot_P56769 + 0.00648722 prot_P62090 → Reduced ferredoxin + Oxidized plastocyanin  (chloroplast)
   Genes: ATSah_0_CG10500 and ATSah_0_CG10590 and ATSah_0_1G17180 and ATSah_0_1G37070 and ATSah_0_1G37990 and ATSah_0_1G47530 and ATSah_0_1G50100 and ATSah_0_2G21460 and ATSah_0_2G46910 and ATSah_0_4G13720 and ATSah_0_4G20600 and ATSah_0_5G62160 and AtCg00510 and AtCg00630 and AtCg01060

1624. photosystem I (PSI_h_EXP_95), EC 1.97.1.12
   Oxidized ferredoxin + Photon + Reduced plastocyanin + 0.00779213 prot_G00015 + 0.00908125 prot_G00019 + 0.0145033 prot_G00082 + 0.00905254 prot_G00140 + 0.0101651 prot_G00275 + 0.0110078 prot_G00433 + 0.00900086 prot_G00580 + 0.0137037 prot_G01061 + 0.01352 prot_G01126 + 0.0110085 prot_G01484 + 0.0496691 prot_G01578 + 0.0500043 prot_G01671 + 0.00296727 prot_P56768 + 0.00359532 prot_P56769 + 0.00648722 prot_P62090 → Reduced ferredoxin + Oxidized plastocyanin  (chloroplast)
   Genes: ATSah_0_CG10500 and ATSah_0_CG10510 and ATSah_0_1G17180 and ATSah_0_1G37070 and ATSah_0_1G37990 and ATSah_0_1G47530 and ATSah_0_1G50100 and ATSah_0_2G21460 and ATSah_0_2G46910 and ATSah_0_4G13720 and ATSah_0_4G20600 and ATSah_0_5G62160 and AtCg00510 and AtCg00630 and AtCg01060

1625. photosystem I (PSI_h_EXP_96), EC 1.97.1.12
   Oxidized ferredoxin + Photon + Reduced plastocyanin + 0.00779213 prot_G00015 + 0.00908125 prot_G00019 + 0.0145033 prot_G00082 + 0.00905254 prot_G00140 + 0.0101651 prot_G00275 + 0.0110078 prot_G00433 + 0.00900086 prot_G00580 + 0.0137037 prot_G01061 + 0.01352 prot_G01126 + 0.0110085 prot_G01484 + 0.0500043 prot_G01580 + 0.0261082 prot_G01590 + 0.00296727 prot_P56768 + 0.00359532 prot_P56769 + 0.00648722 prot_P62090 → Reduced ferredoxin + Oxidized plastocyanin  (chloroplast)
   Genes: ATSah_0_CG10220 and ATSah_0_CG10690 and ATSah_0_1G17180 and ATSah_0_1G37070 and ATSah_0_1G37990 and ATSah_0_1G47530 and ATSah_0_1G50100 and ATSah_0_2G21460 and ATSah_0_2G46910 and ATSah_0_4G13720 and ATSah_0_4G20600 and ATSah_0_5G62160 and AtCg00510 and AtCg00630 and AtCg01060

1626. photosystem I (PSI_h_EXP_97), EC 1.97.1.12
   Oxidized ferredoxin + Photon + Reduced plastocyanin + 0.00779213 prot_G00015 + 0.00908125 prot_G00019 + 0.0145033 prot_G00082 + 0.00905254 prot_G00140 + 0.0101651 prot_G00275 + 0.0110078 prot_G00433 + 0.00900086 prot_G00580 + 0.0137037 prot_G01061 + 0.01352 prot_G01126 + 0.0110085 prot_G01484 + 0.0261082 prot_G01590 + 0.0500043 prot_G01688 + 0.00296727 prot_P56768 + 0.00359532 prot_P56769 + 0.00648722 prot_P62090 → Reduced ferredoxin + Oxidized plastocyanin  (chloroplast)
   Genes: ATSah_0_CG10220 and ATSah_0_CG10650 and ATSah_0_1G17180 and ATSah_0_1G37070 and ATSah_0_1G37990 and ATSah_0_1G47530 and ATSah_0_1G50100 and ATSah_0_2G21460 and ATSah_0_2G46910 and ATSah_0_4G13720 and ATSah_0_4G20600 and ATSah_0_5G62160 and AtCg00510 and AtCg00630 and AtCg01060

1627. photosystem I (PSI_h_EXP_98), EC 1.97.1.12
   Oxidized ferredoxin + Photon + Reduced plastocyanin + 0.00779213 prot_G00015 + 0.00908125 prot_G00019 + 0.0145033 prot_G00082 + 0.00905254 prot_G00140 + 0.0101651 prot_G00275 + 0.0110078 prot_G00433 + 0.00900086 prot_G00580 + 0.0137037 prot_G01061 + 0.01352 prot_G01126 + 0.0110085 prot_G01484 + 0.0261082 prot_G01590 + 0.0500043 prot_G01687 + 0.00296727 prot_P56768 + 0.00359532 prot_P56769 + 0.00648722 prot_P62090 → Reduced ferredoxin + Oxidized plastocyanin  (chloroplast)
   Genes: ATSah_0_CG10220 and ATSah_0_CG10590 and ATSah_0_1G17180 and ATSah_0_1G37070 and ATSah_0_1G37990 and ATSah_0_1G47530 and ATSah_0_1G50100 and ATSah_0_2G21460 and ATSah_0_2G46910 and ATSah_0_4G13720 and ATSah_0_4G20600 and ATSah_0_5G62160 and AtCg00510 and AtCg00630 and AtCg01060

1628. photosystem I (PSI_h_EXP_99), EC 1.97.1.12
   Oxidized ferredoxin + Photon + Reduced plastocyanin + 0.00779213 prot_G00015 + 0.00908125 prot_G00019 + 0.0145033 prot_G00082 + 0.00905254 prot_G00140 + 0.0101651 prot_G00275 + 0.0110078 prot_G00433 + 0.00900086 prot_G00580 + 0.0137037 prot_G01061 + 0.01352 prot_G01126 + 0.0110085 prot_G01484 + 0.0261082 prot_G01590 + 0.0500043 prot_G01671 + 0.00296727 prot_P56768 + 0.00359532 prot_P56769 + 0.00648722 prot_P62090 → Reduced ferredoxin + Oxidized plastocyanin  (chloroplast)
   Genes: ATSah_0_CG10220 and ATSah_0_CG10510 and ATSah_0_1G17180 and ATSah_0_1G37070 and ATSah_0_1G37990 and ATSah_0_1G47530 and ATSah_0_1G50100 and ATSah_0_2G21460 and ATSah_0_2G46910 and ATSah_0_4G13720 and ATSah_0_4G20600 and ATSah_0_5G62160 and AtCg00510 and AtCg00630 and AtCg01060

1629. Ferredoxin:NADP+ oxidoreductase (reversible) (R01195_REV), EC 1.18.1.2
   NADPH + 2 Oxidized ferredoxin + 0.127756 prot_G00147 + 0.125181 prot_G01416 → NADP+ + H+, proton + 2 Reduced ferredoxin  (chloroplast)
   Genes: ATSah_0_1G28390 and ATSah_0_5G64400